6-hydroxymethyl-dihydropterin diphosphate biosynthesis II (Methanocaldococcus) in an organism or community that the file does not name
Subsystem of C_beijerinckii_791 (DriesClose/Validation-PaRMMoSaHN), a genome-scale metabolic model of an organism or community that the file does not name. It holds 3 reactions and 1 gene.

1. 2-amino-4-hydroxy-6-(D-erythro-1,2,3-trihydroxypropyl)-7,8-dihydropteridine glycolaldehyde-lyase, EC 4.1.2.25
   Dihydroneopterin → Glycolaldehyde + 6-hydroxymethyl dihydropterin  (cytosol)
   Genes: HFBJIN_01230
   MetaNetX MNXR97415

2. ATP:2-amino-4-hydroxy-6-hydroxymethyl-7,8-dihydropteridine 6'-pyrophosphotransferase, EC 2.7.6.3
   ATP + 6-hydroxymethyl dihydropterin → H+ + AMP + 2-Amino-4-hydroxy-6-hydroxymethyl-7-8-dihydropteridinediphosphate  (cytosol)
   Genes: HFBJIN_01230
   KEGG R03503; MetaNetX MNXR100694

3. 2-amino-4-hydroxy-6-hydroxymethyldihydropteridine diphosphokinase, EC 2.7.6.3
   ATP + 2-amino-6-[1-hydroxyethyl]-7-methyl-7,8-dihydropterin → 2 H+ + AMP + [1-(2-amino-7-methyl-4-oxo-7,8-dihydro-3H-pteridin-6-yl)]ethyl diphosphate  (cytosol)
   Genes: HFBJIN_01230